One subsystem of Staphylococcus_aureus_subsp._aureus_USA300_TCH1516_GCF_000017085.1 (wupeng1998/PEAR), a genome-scale metabolic model of Staphylococcus aureus subsp. aureus USA300: 4 reactions.
The model file names no subsystems; reactions are grouped by the subsystem or pathway that their identifiers have in BiGG, VMH, KEGG or MetaCyc, so a group may be only a fragment of its pathway.

- Protoheme [periplasm] -> Protoheme [extracellular space]. Protoheme transport irreversible out via diffusion (periplasm to extracellular), spontaneous (no gene). MetaNetX MNXR102625.
- Aerobactin [extracellular space] + H+ [periplasm] -> Aerobactin [periplasm] + H+ [cytosol]. Aerobactin transport via ton system (extracellular), spontaneous (no gene). MetaNetX MNXR95930.
- Rifampin [extracellular space] <-> Rifampin [periplasm]. Rifampin transport via diffusion (extracellular to periplasm), spontaneous (no gene). Rhea 35234, 35231; MetaNetX MNXR104014.
- Novobiocin [extracellular space] <-> Novobiocin [periplasm]. Novobiocin transport via diffusion (extracellular to periplasm), spontaneous (no gene). Rhea 35178, 35176; MetaNetX MNXR102008.

Subsystem: Transport, Outer Membrane